One subsystem of TBhypo680_SEED_model (joshamilton/Hamilton_acI_2017), a genome-scale metabolic model of an organism or community that the file does not name: 10 reactions and 8 genes.
The model file names no subsystems; reactions are grouped by the subsystem or pathway that their identifiers have in BiGG, VMH, KEGG or MetaCyc, so a group may be only a fragment of its pathway.

- NADP + Isocitrate <-> H+ + Oxalosuccinate + NADPH in the cytosol_0. Isocitrate:NADP+ oxidoreductase (decarboxylating) (EC 1.1.1.42), encoded by TBhypo680_CDS_1327.
- H+ + Oxalosuccinate -> CO2 + 2-Oxoglutarate in the cytosol_0. Oxalosuccinate:NADP+ oxidoreductase (decarboxylating) (EC 1.1.1.42), encoded by TBhypo680_CDS_1327.
- H+ + 2-Oxoglutarate + TPP -> 3-Carboxy-1-hydroxypropyl-ThPP + CO2 in the cytosol_0. 2-Oxoglutarate:Thiamin diphosphate 2-oxidoreductase(decarboxylating (EC 1.2.4.2), encoded by TBhypo680_CDS_1677.
- Lipoamide + 3-Carboxy-1-hydroxypropyl-ThPP <-> S-Succinyldihydrolipoamide + TPP in the cytosol_0. 3-Carboxy-1-hydroxypropyl-ThPP:lipoamde (EC 1.2.4.2), encoded by TBhypo680_CDS_1677.
- L-Malate + NAD <-> H+ + Oxaloacetate + NADH in the cytosol_0. (S)-malate:NAD+ oxidoreductase (EC 1.1.1.37), encoded by TBhypo680_CDS_1326.
- Oxaloacetate + H2O + Acetyl-CoA -> Citrate + H+ + CoA in the cytosol_0. Citrate oxaloacetate-lyase ((pro-3S)-CH2COO- -> acetyl-CoA) (EC 2.3.3.1), encoded by TBhypo680_CDS_2177.
- Citrate <-> cis-Aconitate + H2O in the cytosol_0. citrate hydro-lyase (EC 4.2.1.3), encoded by unknown gene and TBhypo680_CDS_2579.
- Isocitrate <-> cis-Aconitate + H2O in the cytosol_0. isocitrate hydro-lyase (EC 4.2.1.3), encoded by unknown gene and TBhypo680_CDS_2579.
- L-Malate <-> H2O + Fumarate in the cytosol_0. (S)-Malate hydro-lyase (EC 4.2.1.2), encoded by TBhypo680_CDS_1483.
- Succinate + ATP + CoA <-> Succinyl-CoA + Phosphate + ADP in the cytosol_0. Succinate:CoA ligase (ADP-forming) (EC 6.2.1.4), encoded by TBhypo680_CDS_1319 and TBhypo680_CDS_1320.

Subsystem: Citrate cycle (TCA cycle)